Cardiolipin Biosynthesis CL(20:2(11Z,14Z)/20:4(5Z,8Z,11Z,14Z)/16:1(9Z)/18:4(6Z,9Z,12Z,15Z)) (SMP0250141, PW251908)

Organism: Homo sapiens
Category: Metabolite Pathway / Metabolic

Description
Cardiolipin (CL) is an important component of the inner mitochondrial membrane where it constitutes about 20% of the total lipid composition. It is essential for the optimal function of numerous enzymes that are involved in mitochondrial energy metabolism (Wikipedia). Cardiolipin biosynthesis occurs mainly in the mitochondria, but there also exists an alternative synthesis route for CDP-diacylglycerol that takes place in the endoplasmic reticulum. This second route may supplement this pathway. All membrane-localized enzymes are coloured dark green in the image. First, dihydroxyacetone phosphate (or glycerone phosphate) from glycolysis is used by the cytosolic enzyme glycerol-3-phosphate dehydrogenase [NAD(+)] to synthesize sn-glycerol 3-phosphate. Second, the mitochondrial outer membrane enzyme glycerol-3-phosphate acyltransferase esterifies an acyl-group to the sn-1 position of sn-glycerol 3-phosphate to form 1-acyl-sn-glycerol 3-phosphate (lysophosphatidic acid or LPA). Third, the enzyme 1-acyl-sn-glycerol-3-phosphate acyltransferase converts LPA into phosphatidic acid (PA or 1,2-diacyl-sn-glycerol 3-phosphate) by esterifying an acyl-group to the sn-2 position of the glycerol backbone. PA is then transferred to the inner mitochondrial membrane to continue cardiolipin synthesis. Fourth, magnesium-dependent phosphatidate cytidylyltransferase catalyzes the conversion of PA into CDP-diacylglycerol. Fifth, CDP-diacylglycerol--glycerol-3-phosphate 3-phosphatidyltransferase synthesizes phosphatidylglycerophosphate (PGP). Sixth, phosphatidylglycerophosphatase and protein-tyrosine phosphatase dephosphorylates PGP to form phosphatidylglycerol (PG). Last, cardiolipin synthase catalyzes the synthesis of cardiolipin by transferring a phosphatidyl group from a second CDP-diacylglycerol to PG. It requires a divalent metal cation cofactor.

Proteins
Glycerol-3-phosphate dehydrogenase [NAD(+)], cytoplasmic (GPD1, P21695); 1-Acyl-sn-glycerol-3-phosphate acyltransferase epsilon (AGPAT5, Q9NUQ2); Phosphatidate cytidylyltransferase 2 (CDS2, O95674); CDP-diacylglycerol--glycerol-3-phosphate 3-phosphatidyltransferase, mitochondrial (PGS1, Q32NB8); Phosphatidylglycerophosphatase and protein-tyrosine phosphatase 1 (PTPMT1, Q8WUK0); Cardiolipin synthase (CRLS1, Q9UJA2); Glycerol-3-phosphate acyltransferase

Genes in the diagram
GPAM

Metabolites
Arachidonyl-CoA; Coenzyme A; Cytidine monophosphate; Cytidine triphosphate; Dihydroxyacetone phosphate; Eicosadienoyl-CoA; Glycerol 3-phosphate; Hydrogen Ion; LysoPA(20:2(11Z,14Z)/0:0); NAD; NADH; PA(20:2(11Z,14Z)/20:4(5Z,8Z,11Z,14Z)); PG(16:0/16:0); Phosphate; Pyrophosphate; Water

Reactions among these elements
1. Dihydroxyacetone phosphate + NADH => Glycerol 3-phosphate + NAD; enzyme: Glycerol-3-phosphate dehydrogenase [NAD(+)], cytoplasmic (GPD1)
2. Eicosadienoyl-CoA + Glycerol 3-phosphate => Coenzyme A + LysoPA(20:2(11Z,14Z)/0:0); enzyme: Glycerol-3-phosphate acyltransferase (GPAM)
3. LysoPA(20:2(11Z,14Z)/0:0) + Arachidonyl-CoA => Coenzyme A + PA(20:2(11Z,14Z)/20:4(5Z,8Z,11Z,14Z)); enzyme: 1-Acyl-sn-glycerol-3-phosphate acyltransferase epsilon

References
PMID 16678169, PMID 21173190, PMID 22409430, PMID 16460752, PMID 24549054, PMID 7772607, PMID 14702039, PMID 17974005